One subsystem of AGORA2 Selenomonas ruminantium L14, a genome-scale metabolic model of Selenomonas ruminantium L14, version 2.01: 100 reactions and 15 genes.

1. 14-methyl-hexa-decanoyl-ACP[acyl-carrier-protein] transferase, EC 2.3.1.180
   14-methyl-hexa-decanoyl-ACP + CoA <=> acyl carrier protein + fa12coa,Anteiso-C17:0 CoA Anteisoheptadecanoyl-CoA  (cytosol)
   Genes: Selenomonas_ruminantium_L14__.RAST.CDS.1165

2. 2-methylbutanoyl-CoA[acyl-carrier-protein] transferase, EC 2.3.1.180
   2-methylbutanoyl-CoA(4-) + acyl carrier protein <=> 2-methylbutanoyl-ACP,2-methylbutyryl-ACP + CoA  (cytosol)
   Genes: Selenomonas_ruminantium_L14__.RAST.CDS.1165

3. 12-methyl-tetra-decanoyl-ACP[acyl-carrier-protein] transferase, EC 2.3.1.180
   12-methyl-tetra-decanoyl-ACP + CoA <=> acyl carrier protein + fa4coa,Anteiso-C15:0 CoA Anteisopentadecanoyl-CoA  (cytosol)
   Genes: Selenomonas_ruminantium_L14__.RAST.CDS.1165

4. 2-methylpropionyl-CoA[acyl-carrier-protein] transferase, EC 2.3.1.180
   acyl carrier protein + isobutyryl-CoA(4-) <=> 2-methylpropionyl-ACP,isobutyryl-ACP + CoA  (cytosol)
   Genes: Selenomonas_ruminantium_L14__.RAST.CDS.1165

5. 14-methyl-pentadecanoyl-ACP[acyl-carrier-protein] transferase, EC 2.3.1.180
   14-methyl-pentadecanoyl-ACP + CoA <=> acyl carrier protein + fa6coa,Iso-C16:0 CoA Isohexadecanoyl-CoA  (cytosol)
   Genes: Selenomonas_ruminantium_L14__.RAST.CDS.1165

6. 15-methyl-hexa-decanoyl-ACP[acyl-carrier-protein] transferase, EC 2.3.1.180
   15-methyl-hexa-decanoyl-ACP + CoA <=> acyl carrier protein + fa11coa, Iso-C17:0 CoA Isoheptadecanoyl-CoA  (cytosol)
   Genes: Selenomonas_ruminantium_L14__.RAST.CDS.1165

7. 13-methyl-tetra-decanoyl-ACP[acyl-carrier-protein] transferase, EC 2.3.1.180
   13-methyl-tetra-decanoyl-ACP + CoA <=> acyl carrier protein + fa3coa,Iso-C15:0 CoA Isopentadecanoyl-CoA  (cytosol)
   Genes: Selenomonas_ruminantium_L14__.RAST.CDS.1165

8. 12-methyl-tridecanoyl-ACP[acyl-carrier-protein] transferase, EC 2.3.1.180
   12-methyl-tridecanoyl-ACP + CoA <=> acyl carrier protein + fa1coa,Iso-C14:0 CoA Isotetradecanoyl-CoA  (cytosol)
   Genes: Selenomonas_ruminantium_L14__.RAST.CDS.1165

9. 3-methylbutanoyl-CoA[acyl-carrier-protein] transferase, EC 2.3.1.180
   acyl carrier protein + Isovaleryl-CoA <=> 3-methylbutanoyl-ACP,isovaleryl-ACP + CoA  (cytosol)
   Genes: Selenomonas_ruminantium_L14__.RAST.CDS.1165

10. hexadecanoyl-ACP[acyl-carrier-protein] transferase, EC 2.3.1.180
   CoA + Palmitoyl-ACP (n-C16:0ACP) <=> acyl carrier protein + Palmitoyl-CoA (n-C16:0CoA)  (cytosol)
   Genes: Selenomonas_ruminantium_L14__.RAST.CDS.1165

11. stearyl-ACP[acyl-carrier-protein] transferase, EC 2.3.1.180
   CoA + Octadecanoyl-ACP (n-C18:0ACP) <=> acyl carrier protein + Stearoyl-CoA (n-C18:0CoA)  (cytosol)
   Genes: Selenomonas_ruminantium_L14__.RAST.CDS.1165

12. tetradecanoyl-ACP[acyl-carrier-protein] transferase, EC 2.3.1.180
   CoA + Myristoyl-ACP (n-C14:0ACP) <=> acyl carrier protein + Tetradecanoyl-CoA (n-C14:0CoA)  (cytosol)
   Genes: Selenomonas_ruminantium_L14__.RAST.CDS.1165

13. myristoyl-1-acylglycerol-3-phosphate O-acyltransferase, EC 2.3.1.51
   1-tetradecanoyl-sn-glycerol 3-phosphate + Tetradecanoyl-CoA (n-C14:0CoA) => CoA + 1,2-ditetradecanoyl-sn-glycerol 3-phosphate  (cytosol)
   Genes: Selenomonas_ruminantium_L14__.RAST.CDS.2596

14. CDP-diacylglycerol synthetase (n-C14:0), EC 2.7.7.41
   CTP + H+ + 1,2-ditetradecanoyl-sn-glycerol 3-phosphate => CDP-1,2-ditetradecanoylglycerol + Diphosphate  (cytosol)
   Genes: Selenomonas_ruminantium_L14__.RAST.CDS.1152

15. Phosphatidylserine syntase (n-C14:0), EC 2.7.8.8
   CDP-1,2-ditetradecanoylglycerol + L-serine => CMP + H+ + phosphatidylserine (ditetradecanoyl, n-C14:0)  (cytosol)
   Genes: Selenomonas_ruminantium_L14__.RAST.CDS.1056

16. Phosphatidylserine decarboxylase (n-C14:0), EC 4.1.1.65
   H+ + phosphatidylserine (ditetradecanoyl, n-C14:0) => CO2 + phosphatidylethanolamine (ditetradecanoyl, n-C14:0)  (cytosol)
   Genes: Selenomonas_ruminantium_L14__.RAST.CDS.1055

17. stearoyl-1-acylglycerol-3-phosphate O-acyltransferase, EC 2.3.1.51
   1-octadecanoyl-sn-glycerol 3-phosphate + Stearoyl-CoA (n-C18:0CoA) => CoA + 1,2-dioctadecanoyl-sn-glycerol 3-phosphate  (cytosol)
   Genes: Selenomonas_ruminantium_L14__.RAST.CDS.2596

18. CDP-diacylglycerol synthetase (n-C18:0), EC 2.7.7.41
   CTP + H+ + 1,2-dioctadecanoyl-sn-glycerol 3-phosphate => CDP-1,2-dioctadecanoylglycerol + Diphosphate  (cytosol)
   Genes: Selenomonas_ruminantium_L14__.RAST.CDS.1152

19. Phosphatidylglycerol synthase (n-C18:0), EC 2.7.8.5
   CDP-1,2-dioctadecanoylglycerol + Glycerol 3-phosphate => CMP + H+ + Phosphatidylglycerophosphate (dioctadecanoyl, n-C18:0)  (cytosol)

20. phosphatidylglycerol phosphate phosphatase (n-C18:0), EC 3.1.3.27
   H2O + Phosphatidylglycerophosphate (dioctadecanoyl, n-C18:0) => Phosphatidylglycerol (dioctadecanoyl, n-C18:0) + phosphate  (cytosol)

21. stearoyl-cardiolipin synthase, EC 2.7.8.-
   2 Phosphatidylglycerol (dioctadecanoyl, n-C18:0) <=> cardiolipin (tetraoctadecanoyl, n-C18:0) + Glycerol  (cytosol)

22. anteisoheptadecanoyl-cardiolipin synthase, EC 2.7.8.-
   2 Phosphatidylglycerol (14-methyl-hexadecanoyl, anteiso-C17) <=> cardiolipin (14-methyl-hexadecanoyl, anteiso-C17) + Glycerol  (cytosol)

23. isoheptadecanoyl-cardiolipin synthase, EC 2.7.8.-
   2 Phosphatidylglycerol (15-methyl-hexadecanoyl, iso-C17) <=> cardiolipin (15-methyl-hexadecanoyl, iso-C17) + Glycerol  (cytosol)

24. Glycerol Kinase, EC 2.7.1.30
   ATP + Glycerol => ADP + Glycerol 3-phosphate + H+  (cytosol)
   Genes: Selenomonas_ruminantium_L14__.RAST.CDS.1615 or Selenomonas_ruminantium_L14__.RAST.CDS.1620

25. glycerol-3-phosphate acyltransferase (C12:0), EC 2.3.1.15
   Dodecanoyl-ACP (n-C12:0ACP) + Glycerol 3-phosphate => 1-acyl-sn-glycerol 3-phosphate(2-) + acyl carrier protein  (cytosol)
   Genes: Selenomonas_ruminantium_L14__.RAST.CDS.964 and Selenomonas_ruminantium_L14__.RAST.CDS.1163

26. 1-tetradecanoyl-sn-glycerol 3-phosphate O-acyltransferase (n-C12:0), EC 2.3.1.51
   1-acyl-sn-glycerol 3-phosphate(2-) + Dodecanoyl-ACP (n-C12:0ACP) => acyl carrier protein + 1,2-didodecanoyl-sn-glycerol 3-phosphate  (cytosol)
   Genes: Selenomonas_ruminantium_L14__.RAST.CDS.2596

27. CDP-diacylglycerol synthetase (n-C12:0), EC 2.7.7.41
   CTP + H+ + 1,2-didodecanoyl-sn-glycerol 3-phosphate => CDP-1,2-didodecanoylglycerol + Diphosphate  (cytosol)
   Genes: Selenomonas_ruminantium_L14__.RAST.CDS.1152

28. Phosphatidylserine syntase (n-C12:0), EC 2.7.8.8
   CDP-1,2-didodecanoylglycerol + L-serine => CMP + H+ + phosphatidylserine (didodecanoyl, n-C12:0)  (cytosol)
   Genes: Selenomonas_ruminantium_L14__.RAST.CDS.1056

29. Phosphatidylserine decarboxylase (n-C12:0), EC 4.1.1.65
   H+ + phosphatidylserine (didodecanoyl, n-C12:0) => CO2 + phosphatidylethanolamine (didodecanoyl, n-C12:0)  (cytosol)
   Genes: Selenomonas_ruminantium_L14__.RAST.CDS.1055

30. glycerol-3-phosphate acyltransferase (C14:0), EC 2.3.1.15
   Glycerol 3-phosphate + Myristoyl-ACP (n-C14:0ACP) => 1-tetradecanoyl-sn-glycerol 3-phosphate + acyl carrier protein  (cytosol)
   Genes: Selenomonas_ruminantium_L14__.RAST.CDS.964 and Selenomonas_ruminantium_L14__.RAST.CDS.1163

31. 1-tetradecanoyl-sn-glycerol 3-phosphate O-acyltransferase (n-C14:0), EC 2.3.1.51
   1-tetradecanoyl-sn-glycerol 3-phosphate + Myristoyl-ACP (n-C14:0ACP) => acyl carrier protein + 1,2-ditetradecanoyl-sn-glycerol 3-phosphate  (cytosol)
   Genes: Selenomonas_ruminantium_L14__.RAST.CDS.2596

32. glycerol-3-phosphate acyltransferase (C14:1), EC 2.3.1.15
   Glycerol 3-phosphate + cis-tetradec-7-enoyl-[acyl-carrier protein] (n-C14:1) => 1-tetradec-7-enoyl-sn-glycerol 3-phosphate + acyl carrier protein  (cytosol)
   Genes: Selenomonas_ruminantium_L14__.RAST.CDS.964 and Selenomonas_ruminantium_L14__.RAST.CDS.1163

33. 1-tetradec-7-enoyl-sn-glycerol 3-phosphate O-acyltransferase (n-C14:1), EC 2.3.1.51
   1-tetradec-7-enoyl-sn-glycerol 3-phosphate + cis-tetradec-7-enoyl-[acyl-carrier protein] (n-C14:1) => acyl carrier protein + 1,2-ditetradec-7-enoyl-sn-glycerol 3-phosphate  (cytosol)
   Genes: Selenomonas_ruminantium_L14__.RAST.CDS.2596

34. CDP-diacylglycerol synthetase (n-C14:1), EC 2.7.7.41
   CTP + H+ + 1,2-ditetradec-7-enoyl-sn-glycerol 3-phosphate => CDP-1,2-ditetradec-7-enoylglycerol + Diphosphate  (cytosol)
   Genes: Selenomonas_ruminantium_L14__.RAST.CDS.1152

35. Phosphatidylserine syntase (n-C14:1), EC 2.7.8.8
   CDP-1,2-ditetradec-7-enoylglycerol + L-serine => CMP + H+ + phosphatidylserine (ditetradec-7-enoyl, n-C14:1)  (cytosol)
   Genes: Selenomonas_ruminantium_L14__.RAST.CDS.1056

36. Phosphatidylserine decarboxylase (n-C14:1), EC 4.1.1.65
   H+ + phosphatidylserine (ditetradec-7-enoyl, n-C14:1) => CO2 + phosphatidylethanolamine (ditetradec-7-enoyl, n-C14:1)  (cytosol)
   Genes: Selenomonas_ruminantium_L14__.RAST.CDS.1055

37. glycerol-3-phosphate acyltransferase (C16:0), EC 2.3.1.15
   Glycerol 3-phosphate + Palmitoyl-ACP (n-C16:0ACP) => 1-hexadecanoyl-sn-glycerol 3-phosphate + acyl carrier protein  (cytosol)
   Genes: Selenomonas_ruminantium_L14__.RAST.CDS.964 and Selenomonas_ruminantium_L14__.RAST.CDS.1163

38. palmitoyl-1-acylglycerol-3-phosphate O-acyltransferase, EC 2.3.1.51
   1-hexadecanoyl-sn-glycerol 3-phosphate + Palmitoyl-CoA (n-C16:0CoA) => CoA + 1,2-dihexadecanoyl-sn-glycerol 3-phosphate  (cytosol)
   Genes: Selenomonas_ruminantium_L14__.RAST.CDS.2596

39. CDP-diacylglycerol synthetase (n-C16:0), EC 2.7.7.41
   CTP + H+ + 1,2-dihexadecanoyl-sn-glycerol 3-phosphate => CDP-1,2-dihexadecanoylglycerol + Diphosphate  (cytosol)
   Genes: Selenomonas_ruminantium_L14__.RAST.CDS.1152

40. Phosphatidylserine syntase (n-C16:0), EC 2.7.8.8
   CDP-1,2-dihexadecanoylglycerol + L-serine => CMP + H+ + phosphatidylserine (dihexadecanoyl, n-C16:0)  (cytosol)
   Genes: Selenomonas_ruminantium_L14__.RAST.CDS.1056

41. Phosphatidylserine decarboxylase (n-C16:0), EC 4.1.1.65
   H+ + phosphatidylserine (dihexadecanoyl, n-C16:0) => CO2 + phosphatidylethanolamine (dihexadecanoyl, n-C16:0)  (cytosol)
   Genes: Selenomonas_ruminantium_L14__.RAST.CDS.1055

42. 1-hexadecanoyl-sn-glycerol 3-phosphate O-acyltransferase (n-C16:0), EC 2.3.1.51
   1-hexadecanoyl-sn-glycerol 3-phosphate + Palmitoyl-ACP (n-C16:0ACP) => acyl carrier protein + 1,2-dihexadecanoyl-sn-glycerol 3-phosphate  (cytosol)
   Genes: Selenomonas_ruminantium_L14__.RAST.CDS.2596

43. glycerol-3-phosphate acyltransferase (C16:1), EC 2.3.1.15
   Glycerol 3-phosphate + cis-hexadec-9-enoyl-[acyl-carrier protein] (n-C16:1) => 1-hexadec-9-enoyl-sn-glycerol 3-phosphate + acyl carrier protein  (cytosol)
   Genes: Selenomonas_ruminantium_L14__.RAST.CDS.1163 and Selenomonas_ruminantium_L14__.RAST.CDS.964

44. 1-hexadec-7-enoyl-sn-glycerol 3-phosphate O-acyltransferase (n-C16:1), EC 2.3.1.51
   1-hexadec-9-enoyl-sn-glycerol 3-phosphate + cis-hexadec-9-enoyl-[acyl-carrier protein] (n-C16:1) => acyl carrier protein + 1,2-dihexadec-9-enoyl-sn-glycerol 3-phosphate  (cytosol)
   Genes: Selenomonas_ruminantium_L14__.RAST.CDS.2596

45. CDP-diacylglycerol synthetase (n-C16:1), EC 2.7.7.41
   CTP + H+ + 1,2-dihexadec-9-enoyl-sn-glycerol 3-phosphate => CDP-1,2-dihexadec-9-enoylglycerol + Diphosphate  (cytosol)
   Genes: Selenomonas_ruminantium_L14__.RAST.CDS.1152

46. Phosphatidylserine syntase (n-C16:1), EC 2.7.8.8
   CDP-1,2-dihexadec-9-enoylglycerol + L-serine => CMP + H+ + phosphatidylserine (dihexadec-9-enoyl, n-C16:1)  (cytosol)
   Genes: Selenomonas_ruminantium_L14__.RAST.CDS.1056

47. Phosphatidylserine decarboxylase (n-C16:1), EC 4.1.1.65
   H+ + phosphatidylserine (dihexadec-9-enoyl, n-C16:1) => CO2 + phosphatidylethanolamine (dihexadec-9enoyl, n-C16:1)  (cytosol)
   Genes: Selenomonas_ruminantium_L14__.RAST.CDS.1055

48. glycerol-3-phosphate acyltransferase (C18:0), EC 2.3.1.15
   Glycerol 3-phosphate + Octadecanoyl-ACP (n-C18:0ACP) => 1-octadecanoyl-sn-glycerol 3-phosphate + acyl carrier protein  (cytosol)
   Genes: Selenomonas_ruminantium_L14__.RAST.CDS.964 and Selenomonas_ruminantium_L14__.RAST.CDS.1163

49. 1-octadecanoyl-sn-glycerol 3-phosphate O-acyltransferase (n-C18:0), EC 2.3.1.51
   1-octadecanoyl-sn-glycerol 3-phosphate + Octadecanoyl-ACP (n-C18:0ACP) => acyl carrier protein + 1,2-dioctadecanoyl-sn-glycerol 3-phosphate  (cytosol)
   Genes: Selenomonas_ruminantium_L14__.RAST.CDS.2596

50. glycerol-3-phosphate acyltransferase (C18:1), EC 2.3.1.15
   Glycerol 3-phosphate + cis-octadec-11-enoyl-[acyl-carrier protein] (n-C18:1) => 1-octadec-11-enoyl-sn-glycerol 3-phosphate + acyl carrier protein  (cytosol)
   Genes: Selenomonas_ruminantium_L14__.RAST.CDS.1163 and Selenomonas_ruminantium_L14__.RAST.CDS.964

51. 1-octadec-7-enoyl-sn-glycerol 3-phosphate O-acyltransferase (n-C18:1), EC 2.3.1.51
   1-octadec-11-enoyl-sn-glycerol 3-phosphate + cis-octadec-11-enoyl-[acyl-carrier protein] (n-C18:1) => acyl carrier protein + 1,2-dioctadec-11-enoyl-sn-glycerol 3-phosphate  (cytosol)
   Genes: Selenomonas_ruminantium_L14__.RAST.CDS.2596

52. CDP-diacylglycerol synthetase (n-C18:1), EC 2.7.7.41
   CTP + H+ + 1,2-dioctadec-11-enoyl-sn-glycerol 3-phosphate => CDP-1,2-dioctadec-11-enoylglycerol + Diphosphate  (cytosol)
   Genes: Selenomonas_ruminantium_L14__.RAST.CDS.1152

53. Phosphatidylserine syntase (n-C18:1), EC 2.7.8.8
   CDP-1,2-dioctadec-11-enoylglycerol + L-serine => CMP + H+ + phosphatidylserine (dioctadec-11-enoyl, n-C18:1)  (cytosol)
   Genes: Selenomonas_ruminantium_L14__.RAST.CDS.1056

54. Phosphatidylserine decarboxylase (n-C18:1), EC 4.1.1.65
   H+ + phosphatidylserine (dioctadec-11-enoyl, n-C18:1) => CO2 + phosphatidylethanolamine (dioctadec-11-enoyl, n-C18:1)  (cytosol)
   Genes: Selenomonas_ruminantium_L14__.RAST.CDS.1055

55. anteisopentadecanoyl-glycerol-3-phosphate O-acyltransferase, EC 2.3.1.15
   fa4coa,Anteiso-C15:0 CoA Anteisopentadecanoyl-CoA + Glycerol 3-phosphate + H+ => 1-anteisopentadecanoyl-sn-glycerol 3-phosphate (12-methyl-tetradecanoyl, anteiso-C15) + CoA  (cytosol)
   Genes: Selenomonas_ruminantium_L14__.RAST.CDS.964 and Selenomonas_ruminantium_L14__.RAST.CDS.1163

56. anteisopentadecanoyl-1-acylglycerol-3-phosphate O-acyltransferase, EC 2.3.1.51
   1-anteisopentadecanoyl-sn-glycerol 3-phosphate (12-methyl-tetradecanoyl, anteiso-C15) + fa4coa,Anteiso-C15:0 CoA Anteisopentadecanoyl-CoA => CoA + H+ + 1,2-dianteisopentadecanoyl-sn-glycerol 3-phosphate (12-methyl-tetradecanoyl, anteiso-C15)  (cytosol)
   Genes: Selenomonas_ruminantium_L14__.RAST.CDS.2596

57. anteisopentadecanoyl-phosphatidate cytidylyltransferase, EC 2.7.7.41
   CTP + H+ + 1,2-dianteisopentadecanoyl-sn-glycerol 3-phosphate (12-methyl-tetradecanoyl, anteiso-C15) => CDP-1,2-dianteisopentadecanoylglycerol (12-methyl-tetradecanoyl, anteiso-C15) + Diphosphate  (cytosol)
   Genes: Selenomonas_ruminantium_L14__.RAST.CDS.1152

58. anteisopentadecanoyl-CDPdiacylglycerol-serine O-phosphatidyltransferase, EC 2.7.8.8
   CDP-1,2-dianteisopentadecanoylglycerol (12-methyl-tetradecanoyl, anteiso-C15) + L-serine => CMP + H+ + Phosphatidylserine (12-methyl-tetradecanoyl, anteiso-C15)  (cytosol)
   Genes: Selenomonas_ruminantium_L14__.RAST.CDS.1056

59. anteisopentadecanoyl-phosphatidylserine decarboxylase, EC 4.1.1.65
   H+ + Phosphatidylserine (12-methyl-tetradecanoyl, anteiso-C15) => CO2 + Phosphatidylethanolamine (12-methyl-tetradecanoyl, anteiso-C15)  (cytosol)
   Genes: Selenomonas_ruminantium_L14__.RAST.CDS.1055

60. anteisoheptadecanoyl-glycerol-3-phosphate O-acyltransferase, EC 2.3.1.15
   fa12coa,Anteiso-C17:0 CoA Anteisoheptadecanoyl-CoA + Glycerol 3-phosphate => 1-anteisoheptadecanoyl-sn-glycerol 3-phosphate (14-methyl-hexadecanoyl, anteiso-C17) + CoA  (cytosol)
   Genes: Selenomonas_ruminantium_L14__.RAST.CDS.964 and Selenomonas_ruminantium_L14__.RAST.CDS.1163

61. anteisoheptadecanoyl-1-acylglycerol-3-phosphate O-acyltransferase, EC 2.3.1.51
   1-anteisoheptadecanoyl-sn-glycerol 3-phosphate (14-methyl-hexadecanoyl, anteiso-C17) + fa12coa,Anteiso-C17:0 CoA Anteisoheptadecanoyl-CoA => CoA + 1,2-dianteisoheptadecanoyl-sn-glycerol 3-phosphate (14-methyl-hexadecanoyl, anteiso-C17)  (cytosol)
   Genes: Selenomonas_ruminantium_L14__.RAST.CDS.2596

62. anteisoheptadecanoyl-phosphatidate cytidylyltransferase, EC 2.7.7.41
   CTP + H+ + 1,2-dianteisoheptadecanoyl-sn-glycerol 3-phosphate (14-methyl-hexadecanoyl, anteiso-C17) => CDP-1,2-dianteisoheptadecanoylglycerol (14-methyl-hexadecanoyl, anteiso-C17) + Diphosphate  (cytosol)
   Genes: Selenomonas_ruminantium_L14__.RAST.CDS.1152

63. anteisoheptadecanoyl-CDPdiacylglycerolsn-glycerol-3-phosphate 3-phosphatidyltransferase, EC 2.7.8.5
   CDP-1,2-dianteisoheptadecanoylglycerol (14-methyl-hexadecanoyl, anteiso-C17) + Glycerol 3-phosphate => CMP + H+ + Phosphatidylglycerophosphate (14-methyl-hexadecanoyl, anteiso-C17)  (cytosol)

64. anteisoheptadecanoyl-Phosphatidylglycerophosphate phosphohydrolase, EC 3.1.3.27
   H2O + Phosphatidylglycerophosphate (14-methyl-hexadecanoyl, anteiso-C17) => Phosphatidylglycerol (14-methyl-hexadecanoyl, anteiso-C17) + phosphate  (cytosol)

65. anteisoheptadecanoyl-CDPdiacylglycerol-serine O-phosphatidyltransferase, EC 2.7.8.8
   CDP-1,2-dianteisoheptadecanoylglycerol (14-methyl-hexadecanoyl, anteiso-C17) + L-serine => CMP + H+ + Phosphatidylserine (14-methyl-hexadecanoyl, anteiso-C17)  (cytosol)
   Genes: Selenomonas_ruminantium_L14__.RAST.CDS.1056

66. anteisoheptadecanoyl-phosphatidylserine decarboxylase, EC 4.1.1.65
   H+ + Phosphatidylserine (14-methyl-hexadecanoyl, anteiso-C17) => CO2 + Phosphatidylethanolamine (14-methyl-hexadecanoyl, anteiso-C17)  (cytosol)
   Genes: Selenomonas_ruminantium_L14__.RAST.CDS.1055

67. isotetradecanoyl-glycerol-3-phosphate O-acyltransferase, EC 2.3.1.15
   Glycerol 3-phosphate + H+ + fa1coa,Iso-C14:0 CoA Isotetradecanoyl-CoA => 1-isotetradecanoyl-sn-glycerol 3-phosphate (12-methyl-tridecanoyl, iso-C14) + CoA  (cytosol)
   Genes: Selenomonas_ruminantium_L14__.RAST.CDS.1163 and Selenomonas_ruminantium_L14__.RAST.CDS.964

68. isotetradecanoyl-1-acylglycerol-3-phosphate O-acyltransferase, EC 2.3.1.51
   1-isotetradecanoyl-sn-glycerol 3-phosphate (12-methyl-tridecanoyl, iso-C14) + fa1coa,Iso-C14:0 CoA Isotetradecanoyl-CoA => CoA + H+ + 1,2-diisotetradecanoyl-sn-glycerol 3-phosphate (12-methyl-tridecanoyl, iso-C14)  (cytosol)
   Genes: Selenomonas_ruminantium_L14__.RAST.CDS.2596

69. isotetradecanoyl-phosphatidate cytidylyltransferase, EC 2.7.7.41
   CTP + H+ + 1,2-diisotetradecanoyl-sn-glycerol 3-phosphate (12-methyl-tridecanoyl, iso-C14) => CDP-1,2-diisotetradecanoylglycerol (12-methyl-tridecanoyl, iso-C14) + Diphosphate  (cytosol)
   Genes: Selenomonas_ruminantium_L14__.RAST.CDS.1152

70. isotetradecanoyl-CDPdiacylglycerol-serine O-phosphatidyltransferase, EC 2.7.8.8
   CDP-1,2-diisotetradecanoylglycerol (12-methyl-tridecanoyl, iso-C14) + L-serine => CMP + H+ + Phosphatidylserine (12-methyl-tridecanoyl, iso-C14)  (cytosol)
   Genes: Selenomonas_ruminantium_L14__.RAST.CDS.1056

71. isotetradecanoyl-phosphatidylserine decarboxylase, EC 4.1.1.65
   H+ + Phosphatidylserine (12-methyl-tridecanoyl, iso-C14) => CO2 + Phosphatidylethanolamine (12-methyl-tridecanoyl, iso-C14)  (cytosol)
   Genes: Selenomonas_ruminantium_L14__.RAST.CDS.1055

72. isopentadecanoyl-glycerol-3-phosphate O-acyltransferase, EC 2.3.1.15
   Glycerol 3-phosphate + H+ + fa3coa,Iso-C15:0 CoA Isopentadecanoyl-CoA => 1-isopentadecanoyl-sn-glycerol 3-phosphate (13-methyl-tetradecanoyl, iso-C15) + CoA  (cytosol)
   Genes: Selenomonas_ruminantium_L14__.RAST.CDS.964 and Selenomonas_ruminantium_L14__.RAST.CDS.1163

73. isopentadecanoyl-1-acylglycerol-3-phosphate O-acyltransferase, EC 2.3.1.51
   1-isopentadecanoyl-sn-glycerol 3-phosphate (13-methyl-tetradecanoyl, iso-C15) + fa3coa,Iso-C15:0 CoA Isopentadecanoyl-CoA => CoA + H+ + 1,2-diisopentadecanoyl-sn-glycerol 3-phosphate (13-methyl-tetradecanoyl, iso-C15)  (cytosol)
   Genes: Selenomonas_ruminantium_L14__.RAST.CDS.2596

74. isopentadecanoyl-phosphatidate cytidylyltransferase, EC 2.7.7.41
   CTP + H+ + 1,2-diisopentadecanoyl-sn-glycerol 3-phosphate (13-methyl-tetradecanoyl, iso-C15) => CDP-1,2-diisopentadecanoylglycerol (13-methyl-tetradecanoyl, iso-C15) + Diphosphate  (cytosol)
   Genes: Selenomonas_ruminantium_L14__.RAST.CDS.1152

75. isopentadecanoyl-CDPdiacylglycerol-serine O-phosphatidyltransferase, EC 2.7.8.8
   CDP-1,2-diisopentadecanoylglycerol (13-methyl-tetradecanoyl, iso-C15) + L-serine => CMP + H+ + Phosphatidylserine (13-methyl-tetradecanoyl, iso-C15)  (cytosol)
   Genes: Selenomonas_ruminantium_L14__.RAST.CDS.1056

76. isopentadecanoyl-phosphatidylserine decarboxylase, EC 4.1.1.65
   H+ + Phosphatidylserine (13-methyl-tetradecanoyl, iso-C15) => CO2 + Phosphatidylethanolamine (13-methyl-tetradecanoyl, iso-C15)  (cytosol)
   Genes: Selenomonas_ruminantium_L14__.RAST.CDS.1055

77. isohexadecanoyl-glycerol-3-phosphate O-acyltransferase, EC 2.3.1.15
   Glycerol 3-phosphate + H+ + fa6coa,Iso-C16:0 CoA Isohexadecanoyl-CoA => 1-isohexadecanoyl-sn-glycerol 3-phosphate (14-methyl-pentadecanoyl, iso-C16) + CoA  (cytosol)
   Genes: Selenomonas_ruminantium_L14__.RAST.CDS.1163 and Selenomonas_ruminantium_L14__.RAST.CDS.964

78. isohexadecanoyl-1-acylglycerol-3-phosphate O-acyltransferase, EC 2.3.1.51
   1-isohexadecanoyl-sn-glycerol 3-phosphate (14-methyl-pentadecanoyl, iso-C16) + fa6coa,Iso-C16:0 CoA Isohexadecanoyl-CoA => CoA + H+ + 1,2-diisohexadecanoyl-sn-glycerol 3-phosphate (14-methyl-pentadecanoyl, iso-C16)  (cytosol)
   Genes: Selenomonas_ruminantium_L14__.RAST.CDS.2596

79. isohexadecanoyl-phosphatidate cytidylyltransferase, EC 2.7.7.41
   CTP + H+ + 1,2-diisohexadecanoyl-sn-glycerol 3-phosphate (14-methyl-pentadecanoyl, iso-C16) => CDP-1,2-diisohexadecanoylglycerol (14-methyl-pentadecanoyl, iso-C16) + Diphosphate  (cytosol)
   Genes: Selenomonas_ruminantium_L14__.RAST.CDS.1152

80. isohexadecanoyl-CDPdiacylglycerol-serine O-phosphatidyltransferase, EC 2.7.8.8
   CDP-1,2-diisohexadecanoylglycerol (14-methyl-pentadecanoyl, iso-C16) + L-serine => CMP + H+ + Phosphatidylserine (14-methyl-pentadecanoyl, iso-C16)  (cytosol)
   Genes: Selenomonas_ruminantium_L14__.RAST.CDS.1056

81. isohexadecanoyl-phosphatidylserine decarboxylase, EC 4.1.1.65
   H+ + Phosphatidylserine (14-methyl-pentadecanoyl, iso-C16) => CO2 + Phosphatidylethanolamine (14-methyl-pentadecanoyl, iso-C16)  (cytosol)
   Genes: Selenomonas_ruminantium_L14__.RAST.CDS.1055

82. isoheptadecanoyl-glycerol-3-phosphate O-acyltransferase, EC 2.3.1.15
   Glycerol 3-phosphate + fa11coa, Iso-C17:0 CoA Isoheptadecanoyl-CoA => 1-isoheptadecanoyl-sn-glycerol 3-phosphate (15-methyl-hexadecanoyl, iso-C17) + CoA  (cytosol)
   Genes: Selenomonas_ruminantium_L14__.RAST.CDS.964 and Selenomonas_ruminantium_L14__.RAST.CDS.1163

83. isoheptadecanoyl-1-acylglycerol-3-phosphate O-acyltransferase, EC 2.3.1.51
   1-isoheptadecanoyl-sn-glycerol 3-phosphate (15-methyl-hexadecanoyl, iso-C17) + fa11coa, Iso-C17:0 CoA Isoheptadecanoyl-CoA => CoA + 1,2-diisoheptadecanoyl-sn-glycerol 3-phosphate (15-methyl-hexadecanoyl, iso-C17)  (cytosol)
   Genes: Selenomonas_ruminantium_L14__.RAST.CDS.2596

84. isoheptadecanoyl-phosphatidate cytidylyltransferase, EC 2.7.7.41
   CTP + H+ + 1,2-diisoheptadecanoyl-sn-glycerol 3-phosphate (15-methyl-hexadecanoyl, iso-C17) => CDP-1,2-diisoheptadecanoylglycerol (15-methyl-hexadecanoyl, iso-C17) + Diphosphate  (cytosol)
   Genes: Selenomonas_ruminantium_L14__.RAST.CDS.1152

85. isoheptadecanoyl-CDPdiacylglycerolsn-glycerol-3-phosphate 3-phosphatidyltransferase, EC 2.7.8.5
   CDP-1,2-diisoheptadecanoylglycerol (15-methyl-hexadecanoyl, iso-C17) + Glycerol 3-phosphate => CMP + H+ + Phosphatidylglycerophosphate (15-methyl-hexadecanoyl, iso-C17)  (cytosol)

86. isoheptadecanoyl-Phosphatidylglycerophosphate phosphohydrolase, EC 3.1.3.27
   H2O + Phosphatidylglycerophosphate (15-methyl-hexadecanoyl, iso-C17) => Phosphatidylglycerol (15-methyl-hexadecanoyl, iso-C17) + phosphate  (cytosol)

87. isoheptadecanoyl-CDPdiacylglycerol-serine O-phosphatidyltransferase, EC 2.7.8.8
   CDP-1,2-diisoheptadecanoylglycerol (15-methyl-hexadecanoyl, iso-C17) + L-serine => CMP + H+ + Phosphatidylserine (15-methyl-hexadecanoyl, iso-C17)  (cytosol)
   Genes: Selenomonas_ruminantium_L14__.RAST.CDS.1056

88. isoheptadecanoyl-phosphatidylserine decarboxylase, EC 4.1.1.65
   H+ + Phosphatidylserine (15-methyl-hexadecanoyl, iso-C17) => CO2 + Phosphatidylethanolamine (15-methyl-hexadecanoyl, iso-C17)  (cytosol)
   Genes: Selenomonas_ruminantium_L14__.RAST.CDS.1055

89. glycerol-3-phosphate cytidylyltransferase, EC 2.7.7.39
   CTP + Glycerol 3-phosphate + H+ => CDPglycerol + Diphosphate  (cytosol)
   Genes: Selenomonas_ruminantium_L14__.RAST.CDS.3215

90. Glycerol-3-Phosphate Dehydrogenase (NAD), EC 1.1.1.94
   Glycerol 3-phosphate + NAD+ <=> Dihydroxyacetone phosphate + H+ + NADH  (cytosol)
   Genes: Selenomonas_ruminantium_L14__.RAST.CDS.1475

91. glycerol-3-phosphate dehydrogenase (NADP), EC 1.1.1.94
   Glycerol 3-phosphate + NADP+ => Dihydroxyacetone phosphate + H+ + NADPH  (cytosol)
   Genes: Selenomonas_ruminantium_L14__.RAST.CDS.1475

92. glycerol-3-phosphate dehydrogenase (ubiquinone-8), EC 1.1.99.5
   Glycerol 3-phosphate + Ubiquinone-8 => Dihydroxyacetone phosphate + Ubiquinol-8  (cytosol)
   Genes: Selenomonas_ruminantium_L14__.RAST.CDS.1623 and Selenomonas_ruminantium_L14__.RAST.CDS.1624

93. glycerol-3-phosphate dehydrogenase (menaquinone-8), EC 1.1.99.5
   Glycerol 3-phosphate + Menaquinone 8 => Dihydroxyacetone phosphate + Menaquinol 8  (cytosol)
   Genes: Selenomonas_ruminantium_L14__.RAST.CDS.1623 and Selenomonas_ruminantium_L14__.RAST.CDS.1624

94. glycerol-3-phosphate dehydrogenase (demethylmenaquinone-8), EC 1.1.99.5
   2-Demethylmenaquinone 8 + Glycerol 3-phosphate => 2-Demethylmenaquinol 8 + Dihydroxyacetone phosphate  (cytosol)
   Genes: Selenomonas_ruminantium_L14__.RAST.CDS.1623 and Selenomonas_ruminantium_L14__.RAST.CDS.1624

95. glycerol 3 phosphate dehydrogenase FAD irreversible
   FAD + Glycerol 3-phosphate => Dihydroxyacetone phosphate + FADH2  (cytosol)
   Genes: Selenomonas_ruminantium_L14__.RAST.CDS.1623 or Selenomonas_ruminantium_L14__.RAST.CDS.1624

96. Phosphatidylserine syntase (n-C18:0), EC 2.7.8.8
   CDP-1,2-dioctadecanoylglycerol + L-serine => CMP + H+ + phosphatidylserine (dioctadecanoyl, n-C18:0)  (cytosol)
   Genes: Selenomonas_ruminantium_L14__.RAST.CDS.1056

97. Phosphatidylserine decarboxylase (n-C18:0), EC 4.1.1.65
   H+ + phosphatidylserine (dioctadecanoyl, n-C18:0) => CO2 + phosphatidylethanolamine (dioctadecanoyl, n-C18:0)  (cytosol)
   Genes: Selenomonas_ruminantium_L14__.RAST.CDS.1055

98. Glycerophosphodiester Phosphodiesterase (Glycerophosphocholine), EC 3.1.4.2, 3.1.4.46
   sn-Glycero-3-phosphocholine + H2O => Choline + Glycerol 3-phosphate + H+  (cytosol)
   Genes: Selenomonas_ruminantium_L14__.RAST.CDS.3226 or Selenomonas_ruminantium_L14__.RAST.CDS.3216

99. Glycerophosphodiester phosphodiesterase (Glycerophosphoethanolamine), EC 3.1.4.46
   sn-Glycero-3-phosphoethanolamine + H2O => Ethanolamine + Glycerol 3-phosphate + H+  (cytosol)
   Genes: Selenomonas_ruminantium_L14__.RAST.CDS.3216 or Selenomonas_ruminantium_L14__.RAST.CDS.3226

100. Glycerophosphodiester phosphodiesterase (Glycerophosphoglycerol), EC 3.1.4.46
   Glycerophosphoglycerol + H2O => Glycerol 3-phosphate + Glycerol + H+  (cytosol)
   Genes: Selenomonas_ruminantium_L14__.RAST.CDS.3226 or Selenomonas_ruminantium_L14__.RAST.CDS.3216

Subsystem: Glycerophospholipid metabolism